Tryptophan metabolism in Bifidobacterium dentium ATCC 27679
Subsystem of AGORA2 Bifidobacterium dentium ATCC 27679, a genome-scale metabolic model of Bifidobacterium dentium ATCC 27679, version 2.01. It holds 13 reactions and 14 genes.

reaction | equation | compartment | EC | gene rule | PMID
5-Hydroxy-L-Tryptophan Decarboxy-Lyase | 5-hydroxy-L-tryptophan + proton -> Carbon dioxide + Serotonin | cytosol | 4.1.1.28 | WP_003843006.1 or HMPREF0168_RS09235 | -
5-Hydroxykynurenamine Decarboxy-Lyase | 5-hydroxykynurenine + proton -> 5-Hydroxykynurenamine + Carbon dioxide | cytosol | 4.1.1.28 | HMPREF0168_RS09235 or WP_003843006.1 | -
anthranilate synthase | chorismate + L-glutamine -> anthranilate + L-glutamate + proton + Pyruvate | cytosol | 4.1.3.27 | 871562.3.1495_1.peg or 871562.3.655_2.peg | -
anthranilate phosphoribosyltransferase | anthranilate + 5-Phospho-alpha-D-ribose 1-diphosphate -> Diphosphate + N-(5-Phospho-D-ribosyl)anthranilate | cytosol | 2.4.2.18 | 871562.3.1309_5.peg | -
phosphoribosylanthranilate isomerase | N-(5-Phospho-D-ribosyl)anthranilate <-> 1-(2-Carboxyphenylamino)-1-deoxy-D-ribulose 5-phosphate | cytosol | 5.3.1.24 | 871562.3.1192_7.peg | -
indole-3-glycerol-phosphate synthase | 1-(2-Carboxyphenylamino)-1-deoxy-D-ribulose 5-phosphate + proton -> C-(3-Indolyl)-glycerol 3-phosphate + Carbon dioxide + Water | cytosol | 4.1.1.48 | 871562.3.1496_9_11.peg | -
tryptophan synthase (indoleglycerol phosphate) | C-(3-Indolyl)-glycerol 3-phosphate + L-serine -> Glyceraldehyde 3-phosphate + Water + L-tryptophan | cytosol | 4.2.1.20 | 871562.3.1496_9_11.peg or 871562.3.1497_10.peg | -
(1S,2R)-1-C-(indol-3-yl)glycerol 3-phosphate | C-(3-Indolyl)-glycerol 3-phosphate <-> Glyceraldehyde 3-phosphate + Indole | cytosol | 4.2.1.20 | HMPREF0168_RS03110 and HMPREF0168_RS03105 | -
tryptophan synthase (indole) | Indole + L-serine -> Water + L-tryptophan | cytosol | 4.2.1.122, 4.2.1.20 | HMPREF0168_RS03110 and HMPREF0168_RS03105 | -
L-Tryptophan Decarboxy-Lyase | proton + L-tryptophan -> Carbon dioxide + Tryptamine | cytosol | 4.1.1.28 | HMPREF0168_RS09235 or WP_003843006.1 | -
anthranilate synthase 2 | chorismate + Ammonium -> anthranilate + Water + proton + Pyruvate | cytosol | 4.1.3.27 | HMPREF0168_RS09170 and HMPREF0168_RS03100 | -
5-(2-Formylethyl)-4,6-dihydroxypicolinate: NADP+ Oxidoreductase | 5-(beta-Formylethyl)-4,6-dihydroxypicolinate + Water + Nicotinamide adenine dinucleotide phosphate <-> 5-(beta-Carboxyethyl)-4,6-dihydroxypicolinate + 2 proton + Nicotinamide adenine dinucleotide phosphate - reduced | cytosol | - | WP_003842815.1 or HMPREF0168_RS08245 | -
5-(2-Formylethyl)-4,6-dihydroxypicolinate: NAD+ Oxidoreductase | 5-(beta-Formylethyl)-4,6-dihydroxypicolinate + Water + Nicotinamide adenine dinucleotide <-> 5-(beta-Carboxyethyl)-4,6-dihydroxypicolinate + 2 proton + Nicotinamide adenine dinucleotide - reduced | cytosol | - | HMPREF0168_RS08245 or WP_003842815.1 | -